One subsystem of AGORA2 Erysipelothrix rhusiopathiae str Fujisawa, a genome-scale metabolic model of Erysipelothrix rhusiopathiae str Fujisawa, version 2.01: 4 reactions and 5 genes.

- Adenine + 5-Phospho-alpha-D-ribose 1-diphosphate -> AMP + Diphosphate in the cytosol. Adenine Phosphoribosyltransferase (EC 2.4.2.7, 2.4.2.8), encoded by ERH_RS02760. Rhea 16612; KEGG R00190; MetaNetX MNXR95482.
- Guanine + 5-Phospho-alpha-D-ribose 1-diphosphate -> GMP + Diphosphate in the cytosol. Guanine Phosphoribosyltransferase (EC 2.4.2.22, 2.4.2.7, 2.4.2.8), encoded by ERH_RS08215. Rhea 25427; KEGG R01229; MetaNetX MNXR100409.
- Hypoxanthine + 5-Phospho-alpha-D-ribose 1-diphosphate -> IMP + Diphosphate in the cytosol. Hypoxanthine Phosphoribosyltransferase (Hypoxanthine) (EC 2.4.2.8), encoded by ERH_RS08215. Rhea 17976; KEGG R01132; MetaNetX MNXR100752.
- 5-Phospho-alpha-D-ribose 1-diphosphate + uracil -> Diphosphate + UMP in the cytosol. uracil phosphoribosyltransferase (EC 2.4.2.9), encoded by (ERH_RS08250 or ERH_RS03220 or ERH_RS00180) and (ERH_RS03220 or ERH_RS00180). KEGG R00966; MetaNetX MNXR105142.

Genes: ERH_RS02760, ERH_RS08215, ERH_RS08250, ERH_RS03220, ERH_RS00180

Subsystem: Nucleotide salvage pathway